Valine, leucine and isoleucine degradation in Cloacibacillus evryensis DSM 19522
Subsystem of EMBL GEMs Cloacibacillus evryensis DSM 19522, a genome-scale metabolic model of Cloacibacillus evryensis DSM 19522. It holds 4 reactions and 2 genes.
The model file names no subsystems; reactions are grouped by the subsystem or pathway that their identifiers have in BiGG, VMH, KEGG or MetaCyc, so a group may be only a fragment of its pathway.

1. 2 Methylprop 2 enoyl CoA  2 Methylbut 2 enoyl CoA, EC 4.2.1.17
   H2O + Trans-2-Methylbut-2-enoyl-CoA <-> (S)-3-Hydroxy-2-methylbutyryl-CoA  (cytosol)
   Genes: CLOEV_RS14230 [WP_034444557_1]

2. 3 hydroxyacyl CoA dehydrogenase  2 Methylacetoacetyl CoA, EC 1.1.1.35
   NAD+ + (S)-3-Hydroxy-2-methylbutyryl-CoA <-> H+ + NADH + 2-Methyl-3-acetoacetyl-CoA  (cytosol)

3. 2-Methylacetyl-CoA thiolase, EC 2.3.1.9
   CoA + 2-Methyl-3-acetoacetyl-CoA -> Acetyl-CoA + Propanoyl-CoA  (cytosol)
   Genes: CLOEV_RS00630 [WP_034441316_1]

4. 2-oxoisovalerate dehydrogenase (acylating; 4-methyl-2-oxopentaoate), EC 1.2.1.25
   4-Methyl-2-oxopentanoate + CoA + NAD+ -> CO2 + NADH + Isovaleryl-CoA  (cytosol)